MLST in Streptococcus thermophilus CNRZ1066
Subsystem of Streptococcus_thermophilus_CNRZ1066_SEED_model (yw595/SEED), a genome-scale metabolic model of Streptococcus thermophilus CNRZ1066. It holds 4 reactions and 3 genes.

reaction | equation | compartment | EC | gene rule | PMID
Acetyl-CoA:orthophosphate acetyltransferase | Phosphate + Acetyl-CoA + H+ <=> CoA + Acetylphosphate | cytosol | 2.3.1.8 | peg.774 | -
ATP:(d)GMP phosphotransferase | ATP + dGMP <=> ADP + dGDP | cytosol | 2.7.4.8 | peg.588 | -
ATP:(d)GMP phosphotransferase | ATP + GMP <=> ADP + GDP | cytosol | 2.7.4.8 | peg.588 | -
D-Glyceraldehyde-3-phosphate ketol-isomerase | Glyceraldehyde3-phosphate <=> Glycerone-phosphate | cytosol | 5.3.1.1 | peg.1320 | -